Lysine degradation in Helicobacter pylori BM012A
Subsystem of 1407462.3 (emmamglass/PATHGENN), a genome-scale metabolic model of Helicobacter pylori BM012A. It holds 3 reactions.
The model file names no subsystems; reactions are grouped by the subsystem or pathway that their identifiers have in BiGG, VMH, KEGG or MetaCyc, so a group may be only a fragment of its pathway.

reaction | equation | compartment | EC | gene rule | PMID
rxn00321_c: L-Lysine 2,3-aminomutase | L-Lysine -> L-beta-Lysine | cytosol | 5.4.3.2 | - | -
rxn02344_c: (3S)-3,6-Diaminohexanoate 5,6-aminomutase | L-beta-Lysine -> (3S,5S)-3,5-Diaminocaproate | cytosol | 5.4.3.3 | - | -
rxn02403_c: L-erythro-3,5-diaminohexanoate:NAD+ oxidoreductase (deaminating) | (3S,5S)-3,5-Diaminocaproate + H2O + NAD -> (S)-5-Amino-3-oxohexanoate + NADH + NH3 + H+ | cytosol | 1.4.1.11 | - | -